Glycerophospholipid metabolism in Fervidobacterium nodosum Rt17-B1
Subsystem of KBase model GCF_000017545.1, a genome-scale metabolic model of Fervidobacterium nodosum Rt17-B1. It holds 90 reactions and 11 genes.
The model file names no subsystems; reactions are grouped by the subsystem or pathway that their identifiers have in BiGG, VMH, KEGG or MetaCyc, so a group may be only a fragment of its pathway.

1. Lysophospholipase L1 (2-acylglycerophosphoethanolamine, n-C16:1) (periplasm), EC 3.1.1.5
   H2O + 1-Acyl-sn-glycero-3-phosphoethanolamine hexadec-9-enoyl ⇌ H+ + Glycerophosphoethanolamine + hexadecenoate  (cytosol)
   Genes: FNOD_RS07885

2. Lysophospholipase L2 (2-acylglycerophosphoethanolamine, n-C12:0), EC 3.1.1.5
   H2O + 2-Acyl-sn-glycero-3-phosphoethanolamine dodecanoyl ⇌ H+ + Glycerophosphoethanolamine + ddca  (cytosol)
   Genes: FNOD_RS07885

3. Lysophospholipase L1 (2-acylglycerophosphoethanolamine, n-C18:1) (periplasm), EC 3.1.1.5
   H2O + L-2-Lysophosphatidylethanolamine ⇌ H+ + Glycerophosphoethanolamine + octadecenoate  (cytosol)
   Genes: FNOD_RS07885

4. Lysophospholipase L2 (2-acylglycerophosphoethanolamine, n-C16:0), EC 3.1.1.5
   H2O + 2-Acyl-sn-glycero-3-phosphoethanolamine (n-C16:0) ⇌ H+ + Palmitate + Glycerophosphoethanolamine  (cytosol)
   Genes: FNOD_RS07885

5. Lysophospholipase L1 (2-acylglycerophosphotidate, n-C16:0) (periplasm), EC 3.1.1.5
   H2O + 1-hexadecanoyl-sn-glycerol 3-phosphate ⇌ 2 H+ + Glycerol-3-phosphate + Palmitate  (cytosol)
   Genes: FNOD_RS07885

6. Lysophospholipase L2 (2-acylglycerophosphotidate, n-C12:0), EC 3.1.1.5
   H2O + 2-dodecanoyl-sn-glycerol 3-phosphate ⇌ 2 H+ + Glycerol-3-phosphate + ddca  (cytosol)
   Genes: FNOD_RS07885

7. Lysophospholipase L1 (2-acylglycerophosphotidate, n-C12:0) (periplasm), EC 3.1.1.5
   H2O + 1-dodecanoyl-sn-glycerol 3-phosphate ⇌ H+ + Glycerol-3-phosphate + ddca  (cytosol)
   Genes: FNOD_RS07885

8. Lysophospholipase L2 (2-acylglycerophosphotidate, n-C18:1), EC 3.1.1.5
   H2O + 2-octadec-11-enoyl-sn-glycerol 3-phosphate ⇌ 2 H+ + Glycerol-3-phosphate + octadecenoate  (cytosol)
   Genes: FNOD_RS07885

9. Lysophospholipase L1 (2-acylglycerophosphotidate, n-C18:1) (periplasm), EC 3.1.1.5
   H2O + 1-octadec-11-enoyl-sn-glycerol 3-phosphate ⇌ 2 H+ + Glycerol-3-phosphate + octadecenoate  (cytosol)
   Genes: FNOD_RS07885

10. sn-Glycerol-3-phosphate:NADP+ 2-oxidoreductase, EC 1.1.1.94
   NADP + Glycerol-3-phosphate ⇌ NADPH + H+ + Glycerone-phosphate  (cytosol)
   Genes: FNOD_RS05280

11. sn-Glycerol-3-phosphate:NAD+ 2-oxidoreductase, EC 1.1.1.8, 1.1.1.94
   NAD + Glycerol-3-phosphate ⇌ NADH + H+ + Glycerone-phosphate  (cytosol)
   Genes: FNOD_RS05280

12. glycerol-3-phosphate acyltransferase (C18:0), EC 2.3.1.15
   H+ + Glycerol-3-phosphate + Octadecanoyl-ACP → ACP + 1-octadecanoyl-sn-glycerol 3-phosphate  (cytosol)
   Genes: FNOD_RS02825 and FNOD_RS04820 and FNOD_RS04340

13. Lysophospholipase L1 (2-acylglycerophosphotidate, n-C18:0) (periplasm), EC 3.1.1.5
   H2O + 1-octadecanoyl-sn-glycerol 3-phosphate ⇌ H+ + Glycerol-3-phosphate + ocdca  (cytosol)
   Genes: FNOD_RS07885

14. Phosphatidylglycerol synthase (n-C16:0), EC 2.7.8.5
   Glycerol-3-phosphate + CDP-1,2-dihexadecanoylglycerol ⇌ CMP + Phosphatidylglycerophosphate dihexadecanoyl  (cytosol)
   Genes: FNOD_RS06755

15. phosphatidylglycerol phosphate phosphatase (n-C16:0), EC 3.1.3.27
   H2O + Phosphatidylglycerophosphate dihexadecanoyl → Phosphate + H+ + Phosphatidylglycerol dihexadecanoyl  (cytosol)
   Genes: FNOD_RS01120

16. Phosphatidylglycerol synthase (n-C18:1), EC 2.7.8.5
   Glycerol-3-phosphate + CDP-1,2-dioctadec-11-enoylglycerol ⇌ CMP + Phosphatidylglycerophosphate dioctadec-11-enoyl  (cytosol)
   Genes: FNOD_RS06755

17. phosphatidylglycerol phosphate phosphatase (n-C18:1), EC 3.1.3.27
   H2O + Phosphatidylglycerophosphate dioctadec-11-enoyl → Phosphate + H+ + Phosphatidylglycerol dioctadec-11-enoyl  (cytosol)
   Genes: FNOD_RS01120

18. Lysophospholipase L2 (2-acylglycerophosphotidate, n-C18:0), EC 3.1.1.5
   H2O + 2-octadecanoyl-sn-glycerol 3-phosphate ⇌ 2 H+ + Glycerol-3-phosphate + ocdca  (cytosol)
   Genes: FNOD_RS07885

19. Lysophospholipase L2 (2-acylglycerophosphotidate, n-C16:1), EC 3.1.1.5
   H2O + 2-hexadec-9-enoyl-sn-glycerol 3-phosphate ⇌ 2 H+ + Glycerol-3-phosphate + hexadecenoate  (cytosol)
   Genes: FNOD_RS07885

20. glycerol-3-phosphate acyltransferase (C12:0), EC 2.3.1.15
   Glycerol-3-phosphate + Dodecanoyl-ACP → ACP + 1-dodecanoyl-sn-glycerol 3-phosphate  (cytosol)
   Genes: FNOD_RS04340 and FNOD_RS04820 and FNOD_RS02825

21. 1-tetradecanoyl-sn-glycerol 3-phosphate O-acyltransferase (n-C12:0), EC 2.3.1.51
   H+ + Dodecanoyl-ACP + 1-dodecanoyl-sn-glycerol 3-phosphate → ACP + 1,2-didodecanoyl-sn-glycerol 3-phosphate  (cytosol)
   Genes: FNOD_RS04840

22. CDP-diacylglycerol synthetase (n-C12:0), EC 2.7.7.41
   CTP + 1,2-didodecanoyl-sn-glycerol 3-phosphate ⇌ PPi + H+ + CDP-1,2-didodecanoylglycerol  (cytosol)
   Genes: FNOD_RS07820

23. Phosphatidylglycerol synthase (n-C12:0), EC 2.7.8.5
   Glycerol-3-phosphate + CDP-1,2-didodecanoylglycerol ⇌ CMP + Phosphatidylglycerophosphate didodecanoyl  (cytosol)
   Genes: FNOD_RS06755

24. phosphatidylglycerol phosphate phosphatase (n-C14:0), EC 3.1.3.27
   H2O + Phosphatidylglycerophosphate didodecanoyl → Phosphate + H+ + Phosphatidylglycerol didodecanoyl  (cytosol)
   Genes: FNOD_RS01120

25. diacylglycerol kinase (n-C12:0), EC 2.7.1.107
   ATP + 1,2-Diacyl-sn-glycerol didodecanoyl ⇌ ADP + 1,2-didodecanoyl-sn-glycerol 3-phosphate  (cytosol)
   Genes: FNOD_RS00255

26. Phosphatidylglycerol synthase (n-C18:0), EC 2.7.8.5
   Glycerol-3-phosphate + CDP-1,2-dioctadecanoylglycerol ⇌ CMP + Phosphatidylglycerophosphate dioctadecanoyl  (cytosol)
   Genes: FNOD_RS06755

27. phosphatidylglycerol phosphate phosphatase (n-C18:0), EC 3.1.3.27
   H2O + Phosphatidylglycerophosphate dioctadecanoyl → Phosphate + H+ + Phosphatidylglycerol dioctadecanoyl  (cytosol)
   Genes: FNOD_RS01120

28. Lysophospholipase L2 (2-acylglycerophosphotidate, n-C16:0), EC 3.1.1.5
   H2O + 2-hexadecanoyl-sn-glycerol 3-phosphate ⇌ 2 H+ + Glycerol-3-phosphate + Palmitate  (cytosol)
   Genes: FNOD_RS07885

29. glycerol-3-phosphate acyltransferase (C14:0), EC 2.3.1.15
   Glycerol-3-phosphate + Myristoyl-ACP → ACP + 1-tetradecanoyl-sn-glycerol 3-phosphate  (cytosol)
   Genes: FNOD_RS04340 and FNOD_RS04820 and FNOD_RS02825

30. 1-tetradecanoyl-sn-glycerol 3-phosphate O-acyltransferase (n-C14:0), EC 2.3.1.51
   H+ + Myristoyl-ACP + 1-tetradecanoyl-sn-glycerol 3-phosphate → ACP + 1,2-ditetradecanoyl-sn-glycerol 3-phosphate  (cytosol)
   Genes: FNOD_RS04840

31. CDP-diacylglycerol synthetase (n-C14:0), EC 2.7.7.41
   CTP + 1,2-ditetradecanoyl-sn-glycerol 3-phosphate ⇌ PPi + H+ + CDP-1,2-ditetradecanoylglycerol  (cytosol)
   Genes: FNOD_RS07820

32. Phosphatidylglycerol synthase (n-C14:0), EC 2.7.8.5
   Glycerol-3-phosphate + CDP-1,2-ditetradecanoylglycerol ⇌ CMP + Phosphatidylglycerophosphate ditetradecanoyl  (cytosol)
   Genes: FNOD_RS06755

33. phosphatidylglycerol phosphate phosphatase (n-C14:0), EC 3.1.3.27
   H2O + Phosphatidylglycerophosphate ditetradecanoyl → Phosphate + H+ + Phosphatidylglycerol ditetradecanoyl  (cytosol)
   Genes: FNOD_RS01120

34. diacylglycerol kinase (n-C14:0), EC 2.7.1.107
   ATP + 1,2-Diacyl-sn-glycerol ditetradecanoyl ⇌ ADP + 1,2-ditetradecanoyl-sn-glycerol 3-phosphate  (cytosol)
   Genes: FNOD_RS00255

35. Lysophospholipase L1 (2-acylglycerophosphotidate, n-C14:0) (periplasm), EC 3.1.1.5
   H2O + 1-tetradecanoyl-sn-glycerol 3-phosphate ⇌ H+ + Glycerol-3-phosphate + Myristic acid  (cytosol)
   Genes: FNOD_RS07885

36. glycerol-3-phosphate acyltransferase (C18:1), EC 2.3.1.15
   2 H+ + Glycerol-3-phosphate + Octadecenoyl-ACP → ACP + 1-octadec-11-enoyl-sn-glycerol 3-phosphate  (cytosol)
   Genes: FNOD_RS02825 and FNOD_RS04820 and FNOD_RS04340

37. 1-octadec-7-enoyl-sn-glycerol 3-phosphate O-acyltransferase (n-C18:1), EC 2.3.1.51
   H+ + Octadecenoyl-ACP + 1-octadec-11-enoyl-sn-glycerol 3-phosphate → ACP + 1,2-dioctadec-11-enoyl-sn-glycerol 3-phosphate  (cytosol)
   Genes: FNOD_RS04840

38. diacylglycerol kinase (n-C18:1), EC 2.7.1.107
   ATP + 1,2-Diacyl-sn-glycerol dioctadec-11-enoyl ⇌ ADP + 1,2-dioctadec-11-enoyl-sn-glycerol 3-phosphate  (cytosol)
   Genes: FNOD_RS00255

39. CDP-diacylglycerol synthetase (n-C18:1), EC 2.7.7.41
   CTP + 1,2-dioctadec-11-enoyl-sn-glycerol 3-phosphate ⇌ PPi + H+ + CDP-1,2-dioctadec-11-enoylglycerol  (cytosol)
   Genes: FNOD_RS07820

40. Phosphatidylglycerol synthase (n-C14:1), EC 2.7.8.5
   Glycerol-3-phosphate + CDP-1,2-ditetradec-7-enoylglycerol ⇌ CMP + Phosphatidylglycerophosphate ditetradec-7-enoyl  (cytosol)
   Genes: FNOD_RS06755

41. phosphatidylglycerol phosphate phosphatase (n-C14:1), EC 3.1.3.27
   H2O + Phosphatidylglycerophosphate ditetradec-7-enoyl → Phosphate + H+ + Phosphatidylglycerol ditetradec-7-enoyl  (cytosol)
   Genes: FNOD_RS01120

42. sn-Glycero-3-phosphoethanolamine glycerophosphohydrolase, EC 3.1.4.2, 3.1.4.46
   H2O + Glycerophosphoethanolamine ⇌ H+ + Glycerol-3-phosphate + Aminoethanol  (cytosol)
   Genes: FNOD_RS03180

43. Lysophospholipase L2 (2-acylglycerophosphotidate, n-C14:0), EC 3.1.1.5
   H2O + 2-tetradecanoyl-sn-glycerol 3-phosphate ⇌ 2 H+ + Glycerol-3-phosphate + Myristic acid  (cytosol)
   Genes: FNOD_RS07885

44. glycerol-3-phosphate acyltransferase (C14:1), EC 2.3.1.15
   2 H+ + Glycerol-3-phosphate + Tetradecenoyl-ACP → ACP + 1-tetradec-7-enoyl-sn-glycerol 3-phosphate  (cytosol)
   Genes: FNOD_RS02825 and FNOD_RS04820 and FNOD_RS04340

45. Lysophospholipase L1 (2-acylglycerophosphotidate, n-C14:1) (periplasm), EC 3.1.1.5
   H2O + 1-tetradec-7-enoyl-sn-glycerol 3-phosphate → 2 H+ + Glycerol-3-phosphate + tetradecenoate  (cytosol)
   Genes: FNOD_RS07885

46. glycerol-3-phosphate acyltransferase (C16:1), EC 2.3.1.15
   2 H+ + Glycerol-3-phosphate + Hexadecenoyl-ACP → ACP + 1-hexadec-9-enoyl-sn-glycerol 3-phosphate  (cytosol)
   Genes: FNOD_RS02825 and FNOD_RS04820 and FNOD_RS04340

47. 1-hexadec-7-enoyl-sn-glycerol 3-phosphate O-acyltransferase (n-C16:1), EC 2.3.1.51
   H+ + Hexadecenoyl-ACP + 1-hexadec-9-enoyl-sn-glycerol 3-phosphate → ACP + 1,2-dihexadec-9-enoyl-sn-glycerol 3-phosphate  (cytosol)
   Genes: FNOD_RS04840

48. CDP-diacylglycerol synthetase (n-C16:1), EC 2.7.7.41
   CTP + 1,2-dihexadec-9-enoyl-sn-glycerol 3-phosphate ⇌ PPi + H+ + CDP-1,2-dihexadec-9-enoylglycerol  (cytosol)
   Genes: FNOD_RS07820

49. Phosphatidylglycerol synthase (n-C16:1), EC 2.7.8.5
   Glycerol-3-phosphate + CDP-1,2-dihexadec-9-enoylglycerol ⇌ CMP + Phosphatidylglycerophosphate dihexadec-9-enoyl  (cytosol)
   Genes: FNOD_RS06755

50. phosphatidylglycerol phosphate phosphatase (n-C16:1), EC 3.1.3.27
   H2O + Phosphatidylglycerophosphate dihexadec-9-enoyl → Phosphate + H+ + Phosphatidylglycerol dihexadec-9-enoyl  (cytosol)
   Genes: FNOD_RS01120

51. diacylglycerol kinase (n-C16:1), EC 2.7.1.107
   ATP + 1,2-Diacyl-sn-glycerol dihexadec-9-enoyl ⇌ ADP + 1,2-dihexadec-9-enoyl-sn-glycerol 3-phosphate  (cytosol)
   Genes: FNOD_RS00255

52. Lysophospholipase L1 (2-acylglycerophosphotidate, n-C16:1) (periplasm), EC 3.1.1.5
   H2O + 1-hexadec-9-enoyl-sn-glycerol 3-phosphate ⇌ 2 H+ + Glycerol-3-phosphate + hexadecenoate  (cytosol)
   Genes: FNOD_RS07885

53. glycerol-3-phosphate acyltransferase (C16:0), EC 2.3.1.15
   2 H+ + Glycerol-3-phosphate + Palmitoyl-ACP → ACP + 1-hexadecanoyl-sn-glycerol 3-phosphate  (cytosol)
   Genes: FNOD_RS04340 and FNOD_RS04820 and FNOD_RS02825

54. 1-hexadecanoyl-sn-glycerol 3-phosphate O-acyltransferase (n-C16:0), EC 2.3.1.51
   H+ + Palmitoyl-ACP + 1-hexadecanoyl-sn-glycerol 3-phosphate → ACP + 1,2-dihexadecanoyl-sn-glycerol 3-phosphate  (cytosol)
   Genes: FNOD_RS04840

55. diacylglycerol kinase (n-C16:0), EC 2.7.1.107
   ATP + 1,2-Diacyl-sn-glycerol dihexadecanoyl ⇌ ADP + 1,2-dihexadecanoyl-sn-glycerol 3-phosphate  (cytosol)
   Genes: FNOD_RS00255

56. CDP-diacylglycerol synthetase (n-C16:0), EC 2.7.7.41
   CTP + 1,2-dihexadecanoyl-sn-glycerol 3-phosphate ⇌ PPi + H+ + CDP-1,2-dihexadecanoylglycerol  (cytosol)
   Genes: FNOD_RS07820

57. Lysophospholipase L1 (2-acylglycerophosphoglycerol, n-C16:1) (periplasm), EC 3.1.1.5
   H2O + 1-Acyl-sn-glycero-3-phosphoglycerol hexadec-9-enoyl ⇌ H+ + Glycerophosphoglycerol + hexadecenoate  (cytosol)
   Genes: FNOD_RS07885

58. Glycerophosphodiester phosphodiesterase (Glycerophosphoglycerol), EC 3.1.4.46
   H2O + Glycerophosphoglycerol → H+ + Glycerol-3-phosphate + Glycerol  (cytosol)
   Genes: FNOD_RS03180

59. Lysophospholipase L2 (2-acylglycerophosphoglycerol, n-C12:0), EC 3.1.1.5
   H2O + 2-Acyl-sn-glycero-3-phosphoglycerol dodecanoyl ⇌ H+ + ddca + Glycerophosphoglycerol  (cytosol)
   Genes: FNOD_RS07885

60. Lysophospholipase L1 (2-acylglycerophosphoethanolamine, n-C12:0) (periplasm), EC 3.1.1.5
   H2O + 1-Acyl-sn-glycero-3-phosphoethanolamine dodecanoyl ⇌ H+ + Glycerophosphoethanolamine + ddca  (cytosol)
   Genes: FNOD_RS07885

61. Lysophospholipase L2 (2-acylglycerophosphoethanolamine, n-C18:1), EC 3.1.1.5
   H2O + 2-Acyl-sn-glycero-3-phosphoethanolamine octadec-11-enoyl ⇌ H+ + Glycerophosphoethanolamine + octadecenoate  (cytosol)
   Genes: FNOD_RS07885

62. Lysophospholipase L2 (2-acylglycerophosphoethanolamine, n-C14:0), EC 3.1.1.5
   H2O + 2-Acyl-sn-glycero-3-phosphoethanolamine tetradecanoyl ⇌ H+ + Glycerophosphoethanolamine + Myristic acid  (cytosol)
   Genes: FNOD_RS07885

63. Lysophospholipase L2 (2-acylglycerophosphoethanolamine, n-C18:0), EC 3.1.1.5
   H2O + 2-Acyl-sn-glycero-3-phosphoethanolamine (n-C18:0) ⇌ H+ + Glycerophosphoethanolamine + ocdca  (cytosol)
   Genes: FNOD_RS07885

64. Lysophospholipase L1 (2-acylglycerophosphoethanolamine, n-C14:0) (periplasm), EC 3.1.1.5
   H2O + 1-Acyl-sn-glycero-3-phosphoethanolamine tetradecanoyl ⇌ H+ + Glycerophosphoethanolamine + Myristic acid  (cytosol)
   Genes: FNOD_RS07885

65. Lysophospholipase L1 (2-acylglycerophosphoethanolamine, n-C16:0) (periplasm), EC 3.1.1.5
   H2O + 1-Acyl-sn-glycero-3-phosphoethanolamine hexadecanoyl ⇌ H+ + Palmitate + Glycerophosphoethanolamine  (cytosol)
   Genes: FNOD_RS07885

66. Lysophospholipase L1 (2-acylglycerophosphoglycerol, n-C16:0) (periplasm), EC 3.1.1.5
   H2O + 1-Acyl-sn-glycero-3-phosphoglycerol hexadecanoyl ⇌ H+ + Palmitate + Glycerophosphoglycerol  (cytosol)
   Genes: FNOD_RS07885

67. Lysophospholipase L2 (2-acylglycerophosphoglycerol, n-C16:0), EC 3.1.1.5
   H2O + 2-Acyl-sn-glycero-3-phosphoglycerol hexadecanoyl ⇌ H+ + Palmitate + Glycerophosphoglycerol  (cytosol)
   Genes: FNOD_RS07885

68. Lysophospholipase L1 (2-acylglycerophosphoglycerol, n-C18:0) (periplasm), EC 3.1.1.5
   H2O + 1-Acyl-sn-glycero-3-phosphoglycerol octadecanoyl ⇌ H+ + ocdca + Glycerophosphoglycerol  (cytosol)
   Genes: FNOD_RS07885

69. Lysophospholipase L2 (2-acylglycerophosphoglycerol, n-C18:0), EC 3.1.1.5
   H2O + 2-Acyl-sn-glycero-3-phosphoglycerol octadecanoyl ⇌ H+ + ocdca + Glycerophosphoglycerol  (cytosol)
   Genes: FNOD_RS07885

70. Phospholipase A2 (phosphatidylethanolamine, n-C18:0) (periplasm), EC 3.1.1.4
   3 H+ + ocdca + L-2-Lysophosphatidylethanolamine → H2O + phosphatidylethanolamine dioctadecanoyl  (cytosol)

71. Lysophospholipase L1 (2-acylglycerophosphoglycerol, n-C14:1) (periplasm), EC 3.1.1.5
   H2O + 1-Acyl-sn-glycero-3-phosphoglycerol tetradec-7-enoyl ⇌ H+ + Glycerophosphoglycerol + tetradecenoate  (cytosol)
   Genes: FNOD_RS07885

72. Lysophospholipase L2 (2-acylglycerophosphoglycerol, n-C14:0), EC 3.1.1.5
   H2O + 2-Acyl-sn-glycero-3-phosphoglycerol tetradecanoyl ⇌ H+ + Glycerophosphoglycerol + Myristic acid  (cytosol)
   Genes: FNOD_RS07885

73. Lysophospholipase L2 (2-acylglycerophosphoglycerol, n-C18:1), EC 3.1.1.5
   H2O + 2-Acyl-sn-glycero-3-phosphoglycerol octadec-11-enoyl ⇌ H+ + Glycerophosphoglycerol + octadecenoate  (cytosol)
   Genes: FNOD_RS07885

74. Lysophospholipase L1 (2-acylglycerophosphoglycerol, n-C12:0) (periplasm), EC 3.1.1.5
   H2O + 1-Acyl-sn-glycero-3-phosphoglycerol dodecanoyl ⇌ H+ + ddca + Glycerophosphoglycerol  (cytosol)
   Genes: FNOD_RS07885

75. Lysophospholipase L1 (2-acylglycerophosphoglycerol, n-C14:0) (periplasm), EC 3.1.1.5
   H2O + 1-Acyl-sn-glycero-3-phosphoglycerol tetradecanoyl ⇌ H+ + Glycerophosphoglycerol + Myristic acid  (cytosol)
   Genes: FNOD_RS07885

76. Lysophospholipase L1 (2-acylglycerophosphoglycerol, n-C18:1) (periplasm), EC 3.1.1.5
   H2O + 1-Acyl-sn-glycero-3-phosphoglycerol octadec-11-enoyl ⇌ H+ + Glycerophosphoglycerol + octadecenoate  (cytosol)
   Genes: FNOD_RS07885

77. Lysophospholipase L2 (2-acylglycerophosphoglycerol, n-C16:1), EC 3.1.1.5
   H2O + 2-Acyl-sn-glycero-3-phosphoglycerol hexadec-9-enoyl ⇌ H+ + Glycerophosphoglycerol + hexadecenoate  (cytosol)
   Genes: FNOD_RS07885

78. Lysophospholipase L2 (2-acylglycerophosphoethanolamine, n-C16:1), EC 3.1.1.5
   H2O + 2-Acyl-sn-glycero-3-phosphoethanolamine hexadec-9-enoyl ⇌ H+ + Glycerophosphoethanolamine + hexadecenoate  (cytosol)
   Genes: FNOD_RS07885

79. Lysophospholipase L1 (2-acylglycerophosphoethanolamine, n-C14:1) (periplasm), EC 3.1.1.5
   H2O + 1-Acyl-sn-glycero-3-phosphoethanolamine tetradec-7-enoyl ⇌ H+ + Glycerophosphoethanolamine + tetradecenoate  (cytosol)
   Genes: FNOD_RS07885

80. 1-tetradec-7-enoyl-sn-glycerol 3-phosphate O-acyltransferase (n-C14:1), EC 2.3.1.51
   H+ + Tetradecenoyl-ACP + 1-tetradec-7-enoyl-sn-glycerol 3-phosphate → ACP + 1,2-ditetradec-7-enoyl-sn-glycerol 3-phosphate  (cytosol)
   Genes: FNOD_RS04840

81. diacylglycerol kinase (n-C14:1), EC 2.7.1.107
   ATP + 1,2-Diacyl-sn-glycerol ditetradec-7-enoyl ⇌ ADP + 1,2-ditetradec-7-enoyl-sn-glycerol 3-phosphate  (cytosol)
   Genes: FNOD_RS00255

82. CDP-diacylglycerol synthetase (n-C14:1), EC 2.7.7.41
   CTP + 1,2-ditetradec-7-enoyl-sn-glycerol 3-phosphate ⇌ PPi + H+ + CDP-1,2-ditetradec-7-enoylglycerol  (cytosol)
   Genes: FNOD_RS07820

83. 1-octadecanoyl-sn-glycerol 3-phosphate O-acyltransferase (n-C18:0), EC 2.3.1.51
   2 H+ + Octadecanoyl-ACP + 1-octadecanoyl-sn-glycerol 3-phosphate → ACP + 1,2-dioctadecanoyl-sn-glycerol 3-phosphate  (cytosol)
   Genes: FNOD_RS04840

84. CDP-diacylglycerol synthetase (n-C18:0), EC 2.7.7.41
   CTP + 1,2-dioctadecanoyl-sn-glycerol 3-phosphate ⇌ PPi + H+ + CDP-1,2-dioctadecanoylglycerol  (cytosol)
   Genes: FNOD_RS07820

85. diacylglycerol kinase (n-C18:0), EC 2.7.1.107
   ATP + 1,2-Diacyl-sn-glycerol dioctadecanoyl ⇌ ADP + 1,2-dioctadecanoyl-sn-glycerol 3-phosphate  (cytosol)
   Genes: FNOD_RS00255

86. sn-Glycero-3-phosphocholine glycerophosphohydrolase, EC 3.1.4.2, 3.1.4.46
   H2O + Glycerophosphocholine → H+ + Glycerol-3-phosphate + Choline  (cytosol)
   Genes: FNOD_RS03180

87. Lysophospholipase L2 (2-acylglycerophosphoglycerol, n-C14:1), EC 3.1.1.5
   H2O + 2-Acyl-sn-glycero-3-phosphoglycerol tetradec-7-enoyl → H+ + Glycerophosphoglycerol + tetradecenoate  (cytosol)
   Genes: FNOD_RS07885

88. Lysophospholipase L2 (2-acylglycerophosphoethanolamine, n-C14:1), EC 3.1.1.5
   H2O + 2-Acyl-sn-glycero-3-phosphoethanolamine tetradec-7-enoyl → H+ + Glycerophosphoethanolamine + tetradecenoate  (cytosol)
   Genes: FNOD_RS07885

89. Lysophospholipase L1 (2-acylglycerophosphoethanolamine, n-C18:0) (periplasm), EC 3.1.1.5
   H2O + H+ + L-2-Lysophosphatidylethanolamine → Glycerophosphoethanolamine + ocdca  (cytosol)
   Genes: FNOD_RS07885

90. Lysophospholipase L2 (2-acylglycerophosphotidate, n-C14:1), EC 3.1.1.5
   H2O + 2-tetradec-7-enoyl-sn-glycerol 3-phosphate → 2 H+ + Glycerol-3-phosphate + tetradecenoate  (cytosol)
   Genes: FNOD_RS07885

Genes: FNOD_RS07885, FNOD_RS04840, FNOD_RS00255, FNOD_RS07820, FNOD_RS03180, FNOD_RS01120, FNOD_RS05280, FNOD_RS02825, FNOD_RS04820, FNOD_RS04340, FNOD_RS06755